One subsystem of AGORA2 Klebsiella pneumoniae subsp pneumoniae ST258 490, a genome-scale metabolic model of Klebsiella pneumoniae subsp pneumoniae ST258 490, version 2.01: 6 reactions and 20 genes.
Reactions are grouped by the subsystem they have in other AGORA2 strains.

1. Retinol Dehydrogenase (All-Trans), EC 1.1.1.1, 1.1.1.105
   NAD+ + All-trans-Retinol <-> H+ + NADH + All-trans-Retinal  (cytoplasm)
   Genes: WP_004151427.1 or B333_RS01000000129800 or B333_RS0122280 or WP_004151164.1 or B333_RS0112505 or B333_RS0117380 or WP_002904422.1 or B333_RS0114175 or B333_RS0119815 or B333_RS0116185 or WP_002886990.1 or WP_019404977.1 or WP_002901714.1 or WP_002901258.1
   Rhea 21287; KEGG R02124; MetaNetX MNXR103439

2. Retinal Dehydrogenase, EC 1.2.1.36
   H2O + NAD+ + All-trans-Retinal -> 2 H+ + NADH + all-trans-retinoate  (cytoplasm)
   Genes: WP_004151587.1 or B333_RS0114420
   Rhea 42083; KEGG R02123; MetaNetX MNXR103412

3. Retinol Isomerase (11-Cis), EC 5.2.1.7
   All-trans-Retinol <-> 11-cis-retinol  (cytoplasm)
   Genes: WP_002922909.1
   MetaNetX MNXR104002

4. Long-Chain-Alcohol O-Fatty-Acyltransferase, EC 2.3.1.75, 2.3.1.76, 2.3.1.135
   Palmitoyl-CoA (n-C16:0CoA) + 11-cis-retinol <-> 11-Cis-Retinyl-Palmitate + CoA  (cytoplasm)
   Genes: WP_002913196.1 or B333_RS0103585 or WP_002913722.1
   KEGG R08381

5. Acyl-CoA:retinol O-acyltransferase
   Acyl coenzyme A + All-trans-Retinol <-> Retinyl Ester + CoA + H+  (cytoplasm)
   Genes: WP_002913722.1 or B333_RS0103585 or WP_002913196.1

6. retinal:NAD+ oxidoreductase
   9-cis-Retinal + H2O + NAD+ <-> 9-cis-retinoate + 2 H+ + NADH  (cytoplasm)
   Genes: WP_004151587.1 or B333_RS0114420

Genes: WP_002913196.1, B333_RS0103585, WP_002913722.1, WP_004151587.1, B333_RS0114420, WP_004151427.1, B333_RS01000000129800, B333_RS0122280, WP_004151164.1, B333_RS0112505, B333_RS0117380, WP_002904422.1, B333_RS0114175, B333_RS0119815, B333_RS0116185, WP_002886990.1, WP_019404977.1, WP_002901714.1, WP_002901258.1, WP_002922909.1

Subsystem: Vitamin A metabolism